One subsystem of AGORA2 Streptococcus agalactiae CCUG 29782, a genome-scale metabolic model of Streptococcus agalactiae CCUG 29782, version 2.01: 22 reactions and 21 genes.

1. Carbamoyl-Phosphate Synthase (Glutamine-Hydrolysing), EC 6.3.5.5
   2 ATP + L-glutamine + H2O + Bicarbonate => 2 ADP + Carbamoyl phosphate + L-glutamate + 2 H+ + phosphate  (cytosol)
   Genes: 1105256.3.2025_4.peg or 1105256.3.2026_1.peg or 1105256.3.618_1.peg or 1105256.3.619_4.peg

2. aspartate carbamoyltransferase, EC 2.1.3.2
   L-aspartate + Carbamoyl phosphate => N-Carbamoyl-L-aspartate + H+ + phosphate  (cytosol)
   Genes: 1105256.3.2024_5.peg

3. Dihydroorotase, EC 3.5.2.3
   (S)-dihydroorotate + H2O <=> N-Carbamoyl-L-aspartate + H+  (cytosol)
   Genes: 1105256.3.2023_6.peg or 1105256.3.2044_6.peg or 1105256.3.916_6.peg

4. CTP Synthase (Glutamine), EC 6.3.4.2
   ATP + L-glutamine + H2O + UTP => ADP + CTP + L-glutamate + 2 H+ + phosphate  (cytosol)
   Genes: 1105256.3.476_19.peg

5. Fumarate dependent DHORD, EC 1.3.98.1
   (S)-dihydroorotate + Fumarate => Orotate + Succinate  (cytosol)
   Genes: 1105256.3.175_9.peg

6. Orotidine-5-phosphate pyrophosphate phosphoribosyltransferase, EC 2.4.2.10
   Orotate + 5-Phospho-alpha-D-ribose 1-diphosphate => Orotidine 5-phosphate + Diphosphate  (cytosol)
   Genes: 1105256.3.2022_13.peg

7. Orotidine-5-Phosphate Decarboxylase, EC 4.1.1.23
   H+ + Orotidine 5-phosphate => CO2 + UMP  (cytosol)
   Genes: 1105256.3.2021_14.peg

8. Uridine Kinase (ATP:Uridine), EC 2.7.1.213, 2.7.1.48
   ATP + Uridine => ADP + H+ + UMP  (cytosol)
   Genes: SAG0056_RS0109475 or WP_001227821.1

9. cytidine kinase (dCTP:Cytidine), EC 2.7.1.48
   Cytidine + dCTP => CMP + dCDP + H+  (cytosol)
   Genes: SAG0056_RS0109475

10. cytidine kinase (dUTP:Cytidine), EC 2.7.1.48
   Cytidine + dUTP => CMP + dUDP + H+  (cytosol)
   Genes: SAG0056_RS0109475

11. cytidine kinase (dATP:Cytidine), EC 2.7.1.48
   Cytidine + dATP => CMP + dADP + H+  (cytosol)
   Genes: SAG0056_RS0109475

12. cytidine kinase (dGTP:Cytidine), EC 2.7.1.48
   Cytidine + dGTP => CMP + dGDP + H+  (cytosol)
   Genes: SAG0056_RS0109475

13. cytidine kinase (dTTP:Cytidine), EC 2.7.1.48
   Cytidine + dTTP => CMP + dTDP + H+  (cytosol)
   Genes: SAG0056_RS0109475

14. uridine kinase (GTP:Uridine), EC 2.7.1.48
   GTP + Uridine => GDP + H+ + UMP  (cytosol)
   Genes: SAG0056_RS0109475 or WP_001227821.1

15. uridine kinase (ITP:Uridine), EC 2.7.1.48
   ITP(3-) + Uridine => H+ + IDP(3-) + UMP  (cytosol)
   Genes: SAG0056_RS0109475 or WP_001227821.1

16. uridine kinase (UTP:Uridine), EC 2.7.1.48
   Uridine + UTP => H+ + UDP + UMP  (cytosol)
   Genes: SAG0056_RS0109475

17. uridine kinase (dCTP:Uridine), EC 2.7.1.48
   dCTP + Uridine => dCDP + H+ + UMP  (cytosol)
   Genes: SAG0056_RS0109475

18. uridine kinase (dUTP:Uridine), EC 2.7.1.48
   dUTP + Uridine => dUDP + H+ + UMP  (cytosol)
   Genes: SAG0056_RS0109475

19. uridine kinase (dATP:Uridine), EC 2.7.1.48
   dATP + Uridine => dADP + H+ + UMP  (cytosol)
   Genes: SAG0056_RS0109475

20. uridine kinase (dGTP:Uridine), EC 2.7.1.48
   dGTP + Uridine => dGDP + H+ + UMP  (cytosol)
   Genes: SAG0056_RS0109475

21. uridine kinase (dTTP:Uridine), EC 2.7.1.48
   dTTP + Uridine => dTDP + H+ + UMP  (cytosol)
   Genes: SAG0056_RS0109475

22. yUMP synthetase, EC 4.2.1.70
   alpha-D-Ribose 5-phosphate + uracil <=> H2O + Pseudouridine 5-phosphate  (cytosol)
   Genes: (SAG0056_RS0110570 and SAG0056_RS0102480) or ((SAG0056_RS0109595 or SAG0056_RS0103750) and (SAG0056_RS0104265 or WP_001222205.1) and unknown genes and SAG0056_RS0103210)

Subsystem: Pyrimidine synthesis